Organism: Mus musculus
Category: Metabolic
Propagated by homology from PW033824

Description:
A triglyceride (TG, triacylglycerol, TAG, or triacylglyceride) is an ester derived from glycerol and three fatty acids. Triglycerides are the main constituents of body fat in humans and other animals, as well as vegetable fat. They are also present in the blood to enable the bidirectional transference of adipose fat and blood glucose from the liver, and are a major component of human skin oils. (Wikipedia) De novo biosynthesis of triglycerides is also known as the phosphatidic acid pathway, and it is mainly associated with the liver and adipose tissue. All membrane-localized enzymes are coloured dark green in the image. First, dihydroxyacetone phosphate (or glycerone phosphate) from glycolysis is used by the cytosolic enzyme glycerol-3-phosphate dehydrogenase [NAD(+)] to synthesize sn-glycerol 3-phosphate. Second, the mitochondrial outer membrane enzyme glycerol-3-phosphate acyltransferase esterifies an acyl-group to the sn-1 position of sn-glycerol 3-phosphate to form 1-acyl-sn-glycerol 3-phosphate (lysophosphatidic acid or LPA). The next three steps are localized to the endoplasmic reticulum membrane. The enzyme 1-acyl-sn-glycerol-3-phosphate acyltransferase converts LPA into phosphatidic acid (1,2-diacyl-sn-glycerol 3-phosphate) by esterifying an acyl-group to the sn-2 position of the glycerol backbone. Next, magnesium-dependent phosphatidate phosphatase catalyzes the conversion of phosphatidic acid into diacylglycerol. Last, the enzyme diacylglycerol O-acyltransferase synthesizes triacylglycerol from diacylglycerol and a fatty acyl-CoA.

Proteins:
Glycerol-3-phosphate dehydrogenase [NAD(+)], cytoplasmic (Gpd1, P13707); Glycerol-3-phosphate dehydrogenase [NAD(+)], cytoplasmic (Gpd1, Q5DTS5); Glycerol-3-phosphate acyltransferase; 1-acyl-sn-glycerol-3-phosphate acyltransferase

Genes in the diagram:
Gpam, Agpat1, Lpin1, Dgat1

Metabolites:
Adrenoyl-CoA; Coenzyme A; DG(16:1(9Z)/22:4(7Z,10Z,13Z,16Z)/0:0); Dihomo-γ-Linolenoyl-CoA; Dihydroxyacetone phosphate; Glycerol 3-phosphate; Hydrogen Ion; LysoPA(16:1(9Z)/0:0); NAD; NADH; PA(16:1(9Z)/22:4(7Z,10Z,13Z,16Z)); Palmitoleyl-CoA; Phosphate; TG(16:1(9Z)/22:4(7Z,10Z,13Z,16Z)/20:3(8Z,11Z,14Z)); Water

Reactions among these elements:
1. Dihydroxyacetone phosphate + NADH => Glycerol 3-phosphate + NAD; catalyst: Glycerol-3-phosphate dehydrogenase [NAD(+)], cytoplasmic (Gpd1)
2. Palmitoleyl-CoA + Glycerol 3-phosphate => Coenzyme A + LysoPA(16:1(9Z)/0:0); catalyst: Glycerol-3-phosphate acyltransferase (Gpam), glycerol-3-phosphate acyltransferase
3. LysoPA(16:1(9Z)/0:0) + Adrenoyl-CoA => Coenzyme A + PA(16:1(9Z)/22:4(7Z,10Z,13Z,16Z)); catalyst: 1-Acyl-sn-glycerol-3-phosphate acyltransferase (Agpat2)
4. PA(16:1(9Z)/22:4(7Z,10Z,13Z,16Z)) + Water => DG(16:1(9Z)/22:4(7Z,10Z,13Z,16Z)/0:0) + Phosphate; catalyst: Phosphatidate phosphatase (Lpin1)
5. DG(16:1(9Z)/22:4(7Z,10Z,13Z,16Z)/0:0) + Dihomo-γ-Linolenoyl-CoA => TG(16:1(9Z)/22:4(7Z,10Z,13Z,16Z)/20:3(8Z,11Z,14Z)) + Coenzyme A; catalyst: Diacylglycerol O-acyltransferase

Pathway: De Novo Triacylglycerol Biosynthesis TG(16:1(9Z)/22:4(7Z,10Z,13Z,16Z)/20:3(8Z,11Z,14Z)) (PW141846)